Water-water cycle in an organism or community that the file does not name (part 7 of 35)
Subsystem of Model Exported from COBRA Toolbox (emilpaulitz/PCM), a genome-scale metabolic model of an organism or community that the file does not name. It holds 859 reactions and 61 genes.

reaction | equation | compartment | EC | gene rule | PMID
photosystem II | 2 H2O, water [chloroplast] + 4 H+, proton [chloroplast] + 4 Photon [chloroplast] + 2 Plastoquinone-9 [chloroplast] + 0.00585607 prot_G00178 [chloroplast] + 0.00847227 prot_G00239 [chloroplast] + 0.0043989 prot_G00309 [chloroplast] + 0.00851752 prot_G00338 [chloroplast] + 0.00354605 prot_G00453 [chloroplast] + 0.00411388 prot_G00557 [chloroplast] + 0.00334461 prot_G00950 [chloroplast] + 0.00747528 prot_G00967 [chloroplast] + 0.0106338 prot_G01351 [chloroplast] + 0.0230915 prot_G01582 [chloroplast] + 0.0118793 prot_G01639 [chloroplast] + 0.0033811 prot_G01681 [chloroplast] + 0.0170967 prot_G01684 [chloroplast] + 0.0144323 prot_P56761 [chloroplast] + 0.00342562 prot_P56779 [chloroplast] + 0.00150243 prot_P56781 [chloroplast] + 0.0025454 prot_P56782 [chloroplast] + 0.00239724 prot_P56790 [chloroplast] + 0.00163125 prot_P60129 [chloroplast] + 0.00139477 prot_P61839 [chloroplast] + 0.00161446 prot_P62095 [chloroplast] + 0.00152104 prot_P62100 [chloroplast] + 0.00138054 prot_P62109 [chloroplast] + 0.00172321 prot_P62113 [chloroplast] → O2, oxygen [chloroplast] + 4 H+, proton [thylakoidLumen] + 2 Plastoquinol-9 [chloroplast] | several | 1.10.3.9 | ATZin9_CG10440 and ATZin9_CG10790 and ATZin9_CG10940 and ATZin9_CG11200 and AtCg00070 and AtCg00080 and AtCg00220 and AtCg00270 and AtCg00300 and AtCg00550 and AtCg00560 and AtCg00570 and AtCg00580 and AtCg00690 and AtCg00700 and ATZin9_1G15510 and ATZin9_1G42340 and ATZin9_1G59980 and ATZin9_1G70640 and ATZin9_2G15290 and ATZin9_2G30920 and ATZin9_3G30300 and ATZin9_4G14790 and ATZin9_5G64690 | -
photosystem II | 2 H2O, water [chloroplast] + 4 H+, proton [chloroplast] + 4 Photon [chloroplast] + 2 Plastoquinone-9 [chloroplast] + 0.00585607 prot_G00178 [chloroplast] + 0.00847227 prot_G00239 [chloroplast] + 0.0043989 prot_G00309 [chloroplast] + 0.00851752 prot_G00338 [chloroplast] + 0.00354605 prot_G00453 [chloroplast] + 0.00411388 prot_G00557 [chloroplast] + 0.00334461 prot_G00950 [chloroplast] + 0.00747528 prot_G00967 [chloroplast] + 0.0106338 prot_G01351 [chloroplast] + 0.0230915 prot_G01582 [chloroplast] + 0.0033811 prot_G01628 [chloroplast] + 0.0118793 prot_G01629 [chloroplast] + 0.0170967 prot_G01663 [chloroplast] + 0.0144323 prot_P56761 [chloroplast] + 0.00342562 prot_P56779 [chloroplast] + 0.00150243 prot_P56781 [chloroplast] + 0.0025454 prot_P56782 [chloroplast] + 0.00239724 prot_P56790 [chloroplast] + 0.00163125 prot_P60129 [chloroplast] + 0.00139477 prot_P61839 [chloroplast] + 0.00161446 prot_P62095 [chloroplast] + 0.00152104 prot_P62100 [chloroplast] + 0.00138054 prot_P62109 [chloroplast] + 0.00172321 prot_P62113 [chloroplast] → O2, oxygen [chloroplast] + 4 H+, proton [thylakoidLumen] + 2 Plastoquinol-9 [chloroplast] | several | 1.10.3.9 | ATZin9_CG10440 and ATZin9_CG10860 and ATZin9_CG10870 and ATZin9_CG11140 and AtCg00070 and AtCg00080 and AtCg00220 and AtCg00270 and AtCg00300 and AtCg00550 and AtCg00560 and AtCg00570 and AtCg00580 and AtCg00690 and AtCg00700 and ATZin9_1G15510 and ATZin9_1G42340 and ATZin9_1G59980 and ATZin9_1G70640 and ATZin9_2G15290 and ATZin9_2G30920 and ATZin9_3G30300 and ATZin9_4G14790 and ATZin9_5G64690 | -
photosystem II | 2 H2O, water [chloroplast] + 4 H+, proton [chloroplast] + 4 Photon [chloroplast] + 2 Plastoquinone-9 [chloroplast] + 0.00585607 prot_G00178 [chloroplast] + 0.00847227 prot_G00239 [chloroplast] + 0.0043989 prot_G00309 [chloroplast] + 0.00851752 prot_G00338 [chloroplast] + 0.00354605 prot_G00453 [chloroplast] + 0.00411388 prot_G00557 [chloroplast] + 0.00334461 prot_G00950 [chloroplast] + 0.00721216 prot_G01160 [chloroplast] + 0.0106338 prot_G01351 [chloroplast] + 0.0230915 prot_G01582 [chloroplast] + 0.0033811 prot_G01624 [chloroplast] + 0.0118793 prot_G01629 [chloroplast] + 0.0170967 prot_G01684 [chloroplast] + 0.0144323 prot_P56761 [chloroplast] + 0.00342562 prot_P56779 [chloroplast] + 0.00150243 prot_P56781 [chloroplast] + 0.0025454 prot_P56782 [chloroplast] + 0.00239724 prot_P56790 [chloroplast] + 0.00163125 prot_P60129 [chloroplast] + 0.00139477 prot_P61839 [chloroplast] + 0.00161446 prot_P62095 [chloroplast] + 0.00152104 prot_P62100 [chloroplast] + 0.00138054 prot_P62109 [chloroplast] + 0.00172321 prot_P62113 [chloroplast] → O2, oxygen [chloroplast] + 4 H+, proton [thylakoidLumen] + 2 Plastoquinol-9 [chloroplast] | several | 1.10.3.9 | ATZin9_CG10440 and ATZin9_CG10790 and ATZin9_CG10800 and ATZin9_CG11140 and AtCg00070 and AtCg00080 and AtCg00220 and AtCg00270 and AtCg00300 and AtCg00550 and AtCg00560 and AtCg00570 and AtCg00580 and AtCg00690 and AtCg00700 and ATZin9_1G15510 and ATZin9_1G42340 and ATZin9_1G59980 and ATZin9_1G70640 and ATZin9_2G15290 and ATZin9_2G30920 and ATZin9_3G30300 and ATZin9_4G28790 and ATZin9_5G64690 | -
photosystem II | 2 H2O, water [chloroplast] + 4 H+, proton [chloroplast] + 4 Photon [chloroplast] + 2 Plastoquinone-9 [chloroplast] + 0.00585607 prot_G00178 [chloroplast] + 0.00847227 prot_G00239 [chloroplast] + 0.0043989 prot_G00309 [chloroplast] + 0.00851752 prot_G00338 [chloroplast] + 0.00354605 prot_G00453 [chloroplast] + 0.00411388 prot_G00557 [chloroplast] + 0.00334461 prot_G00950 [chloroplast] + 0.00747528 prot_G00967 [chloroplast] + 0.0106338 prot_G01351 [chloroplast] + 0.0230915 prot_G01582 [chloroplast] + 0.0033811 prot_G01624 [chloroplast] + 0.0118793 prot_G01629 [chloroplast] + 0.0170967 prot_G01652 [chloroplast] + 0.0144323 prot_P56761 [chloroplast] + 0.00342562 prot_P56779 [chloroplast] + 0.00150243 prot_P56781 [chloroplast] + 0.0025454 prot_P56782 [chloroplast] + 0.00239724 prot_P56790 [chloroplast] + 0.00163125 prot_P60129 [chloroplast] + 0.00139477 prot_P61839 [chloroplast] + 0.00161446 prot_P62095 [chloroplast] + 0.00152104 prot_P62100 [chloroplast] + 0.00138054 prot_P62109 [chloroplast] + 0.00172321 prot_P62113 [chloroplast] → O2, oxygen [chloroplast] + 4 H+, proton [thylakoidLumen] + 2 Plastoquinol-9 [chloroplast] | several | 1.10.3.9 | ATZin9_CG10440 and ATZin9_CG10800 and ATZin9_CG10930 and ATZin9_CG11140 and AtCg00070 and AtCg00080 and AtCg00220 and AtCg00270 and AtCg00300 and AtCg00550 and AtCg00560 and AtCg00570 and AtCg00580 and AtCg00690 and AtCg00700 and ATZin9_1G15510 and ATZin9_1G42340 and ATZin9_1G59980 and ATZin9_1G70640 and ATZin9_2G15290 and ATZin9_2G30920 and ATZin9_3G30300 and ATZin9_4G14790 and ATZin9_5G64690 | -
photosystem II | 2 H2O, water [chloroplast] + 4 H+, proton [chloroplast] + 4 Photon [chloroplast] + 2 Plastoquinone-9 [chloroplast] + 0.00585607 prot_G00178 [chloroplast] + 0.00847227 prot_G00239 [chloroplast] + 0.0043989 prot_G00309 [chloroplast] + 0.00851752 prot_G00338 [chloroplast] + 0.00354605 prot_G00453 [chloroplast] + 0.00411388 prot_G00557 [chloroplast] + 0.00334461 prot_G00950 [chloroplast] + 0.00747528 prot_G00967 [chloroplast] + 0.0106338 prot_G01351 [chloroplast] + 0.0230915 prot_G01582 [chloroplast] + 0.0118793 prot_G01629 [chloroplast] + 0.0033811 prot_G01681 [chloroplast] + 0.0170967 prot_G01684 [chloroplast] + 0.0144323 prot_P56761 [chloroplast] + 0.00342562 prot_P56779 [chloroplast] + 0.00150243 prot_P56781 [chloroplast] + 0.0025454 prot_P56782 [chloroplast] + 0.00239724 prot_P56790 [chloroplast] + 0.00163125 prot_P60129 [chloroplast] + 0.00139477 prot_P61839 [chloroplast] + 0.00161446 prot_P62095 [chloroplast] + 0.00152104 prot_P62100 [chloroplast] + 0.00138054 prot_P62109 [chloroplast] + 0.00172321 prot_P62113 [chloroplast] → O2, oxygen [chloroplast] + 4 H+, proton [thylakoidLumen] + 2 Plastoquinol-9 [chloroplast] | several | 1.10.3.9 | ATZin9_CG10440 and ATZin9_CG10790 and ATZin9_CG10940 and ATZin9_CG11140 and AtCg00070 and AtCg00080 and AtCg00220 and AtCg00270 and AtCg00300 and AtCg00550 and AtCg00560 and AtCg00570 and AtCg00580 and AtCg00690 and AtCg00700 and ATZin9_1G15510 and ATZin9_1G42340 and ATZin9_1G59980 and ATZin9_1G70640 and ATZin9_2G15290 and ATZin9_2G30920 and ATZin9_3G30300 and ATZin9_4G14790 and ATZin9_5G64690 | -
photosystem II | 2 H2O, water [chloroplast] + 4 H+, proton [chloroplast] + 4 Photon [chloroplast] + 2 Plastoquinone-9 [chloroplast] + 0.00585607 prot_G00178 [chloroplast] + 0.00847227 prot_G00239 [chloroplast] + 0.0043989 prot_G00309 [chloroplast] + 0.00851752 prot_G00338 [chloroplast] + 0.00354605 prot_G00453 [chloroplast] + 0.00411388 prot_G00557 [chloroplast] + 0.00334461 prot_G00950 [chloroplast] + 0.00747528 prot_G00967 [chloroplast] + 0.0106338 prot_G01351 [chloroplast] + 0.0230915 prot_G01582 [chloroplast] + 0.0033811 prot_G01624 [chloroplast] + 0.0118793 prot_G01639 [chloroplast] + 0.0170967 prot_G01663 [chloroplast] + 0.0144323 prot_P56761 [chloroplast] + 0.00342562 prot_P56779 [chloroplast] + 0.00150243 prot_P56781 [chloroplast] + 0.0025454 prot_P56782 [chloroplast] + 0.00239724 prot_P56790 [chloroplast] + 0.00163125 prot_P60129 [chloroplast] + 0.00139477 prot_P61839 [chloroplast] + 0.00161446 prot_P62095 [chloroplast] + 0.00152104 prot_P62100 [chloroplast] + 0.00138054 prot_P62109 [chloroplast] + 0.00172321 prot_P62113 [chloroplast] → O2, oxygen [chloroplast] + 4 H+, proton [thylakoidLumen] + 2 Plastoquinol-9 [chloroplast] | several | 1.10.3.9 | ATZin9_CG10440 and ATZin9_CG10800 and ATZin9_CG10860 and ATZin9_CG11200 and AtCg00070 and AtCg00080 and AtCg00220 and AtCg00270 and AtCg00300 and AtCg00550 and AtCg00560 and AtCg00570 and AtCg00580 and AtCg00690 and AtCg00700 and ATZin9_1G15510 and ATZin9_1G42340 and ATZin9_1G59980 and ATZin9_1G70640 and ATZin9_2G15290 and ATZin9_2G30920 and ATZin9_3G30300 and ATZin9_4G14790 and ATZin9_5G64690 | -
photosystem II | 2 H2O, water [chloroplast] + 4 H+, proton [chloroplast] + 4 Photon [chloroplast] + 2 Plastoquinone-9 [chloroplast] + 0.00585607 prot_G00178 [chloroplast] + 0.00847227 prot_G00239 [chloroplast] + 0.0043989 prot_G00309 [chloroplast] + 0.00851752 prot_G00338 [chloroplast] + 0.00354605 prot_G00453 [chloroplast] + 0.00411388 prot_G00557 [chloroplast] + 0.00334461 prot_G00950 [chloroplast] + 0.00747528 prot_G00967 [chloroplast] + 0.0106338 prot_G01351 [chloroplast] + 0.0230915 prot_G01582 [chloroplast] + 0.0033811 prot_G01628 [chloroplast] + 0.0118793 prot_G01639 [chloroplast] + 0.0170967 prot_G01684 [chloroplast] + 0.0144323 prot_P56761 [chloroplast] + 0.00342562 prot_P56779 [chloroplast] + 0.00150243 prot_P56781 [chloroplast] + 0.0025454 prot_P56782 [chloroplast] + 0.00239724 prot_P56790 [chloroplast] + 0.00163125 prot_P60129 [chloroplast] + 0.00139477 prot_P61839 [chloroplast] + 0.00161446 prot_P62095 [chloroplast] + 0.00152104 prot_P62100 [chloroplast] + 0.00138054 prot_P62109 [chloroplast] + 0.00172321 prot_P62113 [chloroplast] → O2, oxygen [chloroplast] + 4 H+, proton [thylakoidLumen] + 2 Plastoquinol-9 [chloroplast] | several | 1.10.3.9 | ATZin9_CG10440 and ATZin9_CG10790 and ATZin9_CG10870 and ATZin9_CG11200 and AtCg00070 and AtCg00080 and AtCg00220 and AtCg00270 and AtCg00300 and AtCg00550 and AtCg00560 and AtCg00570 and AtCg00580 and AtCg00690 and AtCg00700 and ATZin9_1G15510 and ATZin9_1G42340 and ATZin9_1G59980 and ATZin9_1G70640 and ATZin9_2G15290 and ATZin9_2G30920 and ATZin9_3G30300 and ATZin9_4G14790 and ATZin9_5G64690 | -
photosystem II | 2 H2O, water [chloroplast] + 4 H+, proton [chloroplast] + 4 Photon [chloroplast] + 2 Plastoquinone-9 [chloroplast] + 0.00585607 prot_G00178 [chloroplast] + 0.00847227 prot_G00239 [chloroplast] + 0.0043989 prot_G00309 [chloroplast] + 0.00851752 prot_G00338 [chloroplast] + 0.00354605 prot_G00453 [chloroplast] + 0.00411388 prot_G00557 [chloroplast] + 0.00334461 prot_G00950 [chloroplast] + 0.00747528 prot_G00967 [chloroplast] + 0.0106338 prot_G01351 [chloroplast] + 0.0118793 prot_G01639 [chloroplast] + 0.0170967 prot_G01652 [chloroplast] + 0.0033811 prot_G01681 [chloroplast] + 0.0254697 prot_G01688 [chloroplast] + 0.0144323 prot_P56761 [chloroplast] + 0.00342562 prot_P56779 [chloroplast] + 0.00150243 prot_P56781 [chloroplast] + 0.0025454 prot_P56782 [chloroplast] + 0.00239724 prot_P56790 [chloroplast] + 0.00163125 prot_P60129 [chloroplast] + 0.00139477 prot_P61839 [chloroplast] + 0.00161446 prot_P62095 [chloroplast] + 0.00152104 prot_P62100 [chloroplast] + 0.00138054 prot_P62109 [chloroplast] + 0.00172321 prot_P62113 [chloroplast] → O2, oxygen [chloroplast] + 4 H+, proton [thylakoidLumen] + 2 Plastoquinol-9 [chloroplast] | several | 1.10.3.9 | ATZin9_CG10200 and ATZin9_CG10930 and ATZin9_CG10940 and ATZin9_CG11200 and AtCg00070 and AtCg00080 and AtCg00220 and AtCg00270 and AtCg00300 and AtCg00550 and AtCg00560 and AtCg00570 and AtCg00580 and AtCg00690 and AtCg00700 and ATZin9_1G15510 and ATZin9_1G42340 and ATZin9_1G59980 and ATZin9_1G70640 and ATZin9_2G15290 and ATZin9_2G30920 and ATZin9_3G30300 and ATZin9_4G14790 and ATZin9_5G64690 | -
photosystem II | 2 H2O, water [chloroplast] + 4 H+, proton [chloroplast] + 4 Photon [chloroplast] + 2 Plastoquinone-9 [chloroplast] + 0.00585607 prot_G00178 [chloroplast] + 0.00847227 prot_G00239 [chloroplast] + 0.0043989 prot_G00309 [chloroplast] + 0.00851752 prot_G00338 [chloroplast] + 0.00354605 prot_G00453 [chloroplast] + 0.00411388 prot_G00557 [chloroplast] + 0.00334461 prot_G00950 [chloroplast] + 0.00747528 prot_G00967 [chloroplast] + 0.0106338 prot_G01351 [chloroplast] + 0.0230915 prot_G01582 [chloroplast] + 0.0033811 prot_G01624 [chloroplast] + 0.0118793 prot_G01629 [chloroplast] + 0.0170967 prot_G01663 [chloroplast] + 0.0144323 prot_P56761 [chloroplast] + 0.00342562 prot_P56779 [chloroplast] + 0.00150243 prot_P56781 [chloroplast] + 0.0025454 prot_P56782 [chloroplast] + 0.00239724 prot_P56790 [chloroplast] + 0.00163125 prot_P60129 [chloroplast] + 0.00139477 prot_P61839 [chloroplast] + 0.00161446 prot_P62095 [chloroplast] + 0.00152104 prot_P62100 [chloroplast] + 0.00138054 prot_P62109 [chloroplast] + 0.00172321 prot_P62113 [chloroplast] → O2, oxygen [chloroplast] + 4 H+, proton [thylakoidLumen] + 2 Plastoquinol-9 [chloroplast] | several | 1.10.3.9 | ATZin9_CG10440 and ATZin9_CG10800 and ATZin9_CG10860 and ATZin9_CG11140 and AtCg00070 and AtCg00080 and AtCg00220 and AtCg00270 and AtCg00300 and AtCg00550 and AtCg00560 and AtCg00570 and AtCg00580 and AtCg00690 and AtCg00700 and ATZin9_1G15510 and ATZin9_1G42340 and ATZin9_1G59980 and ATZin9_1G70640 and ATZin9_2G15290 and ATZin9_2G30920 and ATZin9_3G30300 and ATZin9_4G14790 and ATZin9_5G64690 | -
photosystem II | 2 H2O, water [chloroplast] + 4 H+, proton [chloroplast] + 4 Photon [chloroplast] + 2 Plastoquinone-9 [chloroplast] + 0.00585607 prot_G00178 [chloroplast] + 0.00847227 prot_G00239 [chloroplast] + 0.0043989 prot_G00309 [chloroplast] + 0.00851752 prot_G00338 [chloroplast] + 0.00354605 prot_G00453 [chloroplast] + 0.00411388 prot_G00557 [chloroplast] + 0.00334461 prot_G00950 [chloroplast] + 0.00747528 prot_G00967 [chloroplast] + 0.0106338 prot_G01351 [chloroplast] + 0.0230915 prot_G01582 [chloroplast] + 0.0033811 prot_G01628 [chloroplast] + 0.0118793 prot_G01629 [chloroplast] + 0.0170967 prot_G01684 [chloroplast] + 0.0144323 prot_P56761 [chloroplast] + 0.00342562 prot_P56779 [chloroplast] + 0.00150243 prot_P56781 [chloroplast] + 0.0025454 prot_P56782 [chloroplast] + 0.00239724 prot_P56790 [chloroplast] + 0.00163125 prot_P60129 [chloroplast] + 0.00139477 prot_P61839 [chloroplast] + 0.00161446 prot_P62095 [chloroplast] + 0.00152104 prot_P62100 [chloroplast] + 0.00138054 prot_P62109 [chloroplast] + 0.00172321 prot_P62113 [chloroplast] → O2, oxygen [chloroplast] + 4 H+, proton [thylakoidLumen] + 2 Plastoquinol-9 [chloroplast] | several | 1.10.3.9 | ATZin9_CG10440 and ATZin9_CG10790 and ATZin9_CG10870 and ATZin9_CG11140 and AtCg00070 and AtCg00080 and AtCg00220 and AtCg00270 and AtCg00300 and AtCg00550 and AtCg00560 and AtCg00570 and AtCg00580 and AtCg00690 and AtCg00700 and ATZin9_1G15510 and ATZin9_1G42340 and ATZin9_1G59980 and ATZin9_1G70640 and ATZin9_2G15290 and ATZin9_2G30920 and ATZin9_3G30300 and ATZin9_4G14790 and ATZin9_5G64690 | -
photosystem II | 2 H2O, water [chloroplast] + 4 H+, proton [chloroplast] + 4 Photon [chloroplast] + 2 Plastoquinone-9 [chloroplast] + 0.00585607 prot_G00178 [chloroplast] + 0.00847227 prot_G00239 [chloroplast] + 0.0043989 prot_G00309 [chloroplast] + 0.00851752 prot_G00338 [chloroplast] + 0.00354605 prot_G00453 [chloroplast] + 0.00411388 prot_G00557 [chloroplast] + 0.00334461 prot_G00950 [chloroplast] + 0.00747528 prot_G00967 [chloroplast] + 0.0106338 prot_G01351 [chloroplast] + 0.0230915 prot_G01582 [chloroplast] + 0.0033811 prot_G01624 [chloroplast] + 0.0118793 prot_G01639 [chloroplast] + 0.0170967 prot_G01684 [chloroplast] + 0.0144323 prot_P56761 [chloroplast] + 0.00342562 prot_P56779 [chloroplast] + 0.00150243 prot_P56781 [chloroplast] + 0.0025454 prot_P56782 [chloroplast] + 0.00239724 prot_P56790 [chloroplast] + 0.00163125 prot_P60129 [chloroplast] + 0.00139477 prot_P61839 [chloroplast] + 0.00161446 prot_P62095 [chloroplast] + 0.00152104 prot_P62100 [chloroplast] + 0.00138054 prot_P62109 [chloroplast] + 0.00172321 prot_P62113 [chloroplast] → O2, oxygen [chloroplast] + 4 H+, proton [thylakoidLumen] + 2 Plastoquinol-9 [chloroplast] | several | 1.10.3.9 | ATZin9_CG10440 and ATZin9_CG10790 and ATZin9_CG10800 and ATZin9_CG11200 and AtCg00070 and AtCg00080 and AtCg00220 and AtCg00270 and AtCg00300 and AtCg00550 and AtCg00560 and AtCg00570 and AtCg00580 and AtCg00690 and AtCg00700 and ATZin9_1G15510 and ATZin9_1G42340 and ATZin9_1G59980 and ATZin9_1G70640 and ATZin9_2G15290 and ATZin9_2G30920 and ATZin9_3G30300 and ATZin9_4G14790 and ATZin9_5G64690 | -
photosystem II | 2 H2O, water [chloroplast] + 4 H+, proton [chloroplast] + 4 Photon [chloroplast] + 2 Plastoquinone-9 [chloroplast] + 0.00585607 prot_G00178 [chloroplast] + 0.00847227 prot_G00239 [chloroplast] + 0.0043989 prot_G00309 [chloroplast] + 0.00851752 prot_G00338 [chloroplast] + 0.00354605 prot_G00453 [chloroplast] + 0.00411388 prot_G00557 [chloroplast] + 0.00334461 prot_G00950 [chloroplast] + 0.00747528 prot_G00967 [chloroplast] + 0.0106338 prot_G01351 [chloroplast] + 0.0118793 prot_G01629 [chloroplast] + 0.0170967 prot_G01652 [chloroplast] + 0.0033811 prot_G01681 [chloroplast] + 0.0254697 prot_G01688 [chloroplast] + 0.0144323 prot_P56761 [chloroplast] + 0.00342562 prot_P56779 [chloroplast] + 0.00150243 prot_P56781 [chloroplast] + 0.0025454 prot_P56782 [chloroplast] + 0.00239724 prot_P56790 [chloroplast] + 0.00163125 prot_P60129 [chloroplast] + 0.00139477 prot_P61839 [chloroplast] + 0.00161446 prot_P62095 [chloroplast] + 0.00152104 prot_P62100 [chloroplast] + 0.00138054 prot_P62109 [chloroplast] + 0.00172321 prot_P62113 [chloroplast] → O2, oxygen [chloroplast] + 4 H+, proton [thylakoidLumen] + 2 Plastoquinol-9 [chloroplast] | several | 1.10.3.9 | ATZin9_CG10200 and ATZin9_CG10930 and ATZin9_CG10940 and ATZin9_CG11140 and AtCg00070 and AtCg00080 and AtCg00220 and AtCg00270 and AtCg00300 and AtCg00550 and AtCg00560 and AtCg00570 and AtCg00580 and AtCg00690 and AtCg00700 and ATZin9_1G15510 and ATZin9_1G42340 and ATZin9_1G59980 and ATZin9_1G70640 and ATZin9_2G15290 and ATZin9_2G30920 and ATZin9_3G30300 and ATZin9_4G14790 and ATZin9_5G64690 | -
photosystem II | 2 H2O, water [chloroplast] + 4 H+, proton [chloroplast] + 4 Photon [chloroplast] + 2 Plastoquinone-9 [chloroplast] + 0.00585607 prot_G00178 [chloroplast] + 0.00847227 prot_G00239 [chloroplast] + 0.0043989 prot_G00309 [chloroplast] + 0.00851752 prot_G00338 [chloroplast] + 0.00354605 prot_G00453 [chloroplast] + 0.00411388 prot_G00557 [chloroplast] + 0.00334461 prot_G00950 [chloroplast] + 0.00747528 prot_G00967 [chloroplast] + 0.0106338 prot_G01351 [chloroplast] + 0.0033811 prot_G01628 [chloroplast] + 0.0118793 prot_G01639 [chloroplast] + 0.0170967 prot_G01652 [chloroplast] + 0.0254697 prot_G01688 [chloroplast] + 0.0144323 prot_P56761 [chloroplast] + 0.00342562 prot_P56779 [chloroplast] + 0.00150243 prot_P56781 [chloroplast] + 0.0025454 prot_P56782 [chloroplast] + 0.00239724 prot_P56790 [chloroplast] + 0.00163125 prot_P60129 [chloroplast] + 0.00139477 prot_P61839 [chloroplast] + 0.00161446 prot_P62095 [chloroplast] + 0.00152104 prot_P62100 [chloroplast] + 0.00138054 prot_P62109 [chloroplast] + 0.00172321 prot_P62113 [chloroplast] → O2, oxygen [chloroplast] + 4 H+, proton [thylakoidLumen] + 2 Plastoquinol-9 [chloroplast] | several | 1.10.3.9 | ATZin9_CG10200 and ATZin9_CG10870 and ATZin9_CG10930 and ATZin9_CG11200 and AtCg00070 and AtCg00080 and AtCg00220 and AtCg00270 and AtCg00300 and AtCg00550 and AtCg00560 and AtCg00570 and AtCg00580 and AtCg00690 and AtCg00700 and ATZin9_1G15510 and ATZin9_1G42340 and ATZin9_1G59980 and ATZin9_1G70640 and ATZin9_2G15290 and ATZin9_2G30920 and ATZin9_3G30300 and ATZin9_4G14790 and ATZin9_5G64690 | -
photosystem II | 2 H2O, water [chloroplast] + 4 H+, proton [chloroplast] + 4 Photon [chloroplast] + 2 Plastoquinone-9 [chloroplast] + 0.00585607 prot_G00178 [chloroplast] + 0.00847227 prot_G00239 [chloroplast] + 0.0043989 prot_G00309 [chloroplast] + 0.00851752 prot_G00338 [chloroplast] + 0.00354605 prot_G00453 [chloroplast] + 0.00411388 prot_G00557 [chloroplast] + 0.00334461 prot_G00950 [chloroplast] + 0.00721216 prot_G01160 [chloroplast] + 0.0106338 prot_G01351 [chloroplast] + 0.0033811 prot_G01628 [chloroplast] + 0.0118793 prot_G01629 [chloroplast] + 0.0170967 prot_G01652 [chloroplast] + 0.0254697 prot_G01688 [chloroplast] + 0.0144323 prot_P56761 [chloroplast] + 0.00342562 prot_P56779 [chloroplast] + 0.00150243 prot_P56781 [chloroplast] + 0.0025454 prot_P56782 [chloroplast] + 0.00239724 prot_P56790 [chloroplast] + 0.00163125 prot_P60129 [chloroplast] + 0.00139477 prot_P61839 [chloroplast] + 0.00161446 prot_P62095 [chloroplast] + 0.00152104 prot_P62100 [chloroplast] + 0.00138054 prot_P62109 [chloroplast] + 0.00172321 prot_P62113 [chloroplast] → O2, oxygen [chloroplast] + 4 H+, proton [thylakoidLumen] + 2 Plastoquinol-9 [chloroplast] | several | 1.10.3.9 | ATZin9_CG10200 and ATZin9_CG10870 and ATZin9_CG10930 and ATZin9_CG11140 and AtCg00070 and AtCg00080 and AtCg00220 and AtCg00270 and AtCg00300 and AtCg00550 and AtCg00560 and AtCg00570 and AtCg00580 and AtCg00690 and AtCg00700 and ATZin9_1G15510 and ATZin9_1G42340 and ATZin9_1G59980 and ATZin9_1G70640 and ATZin9_2G15290 and ATZin9_2G30920 and ATZin9_3G30300 and ATZin9_4G28790 and ATZin9_5G64690 | -
photosystem II | 2 H2O, water [chloroplast] + 4 H+, proton [chloroplast] + 4 Photon [chloroplast] + 2 Plastoquinone-9 [chloroplast] + 0.00585607 prot_G00178 [chloroplast] + 0.00847227 prot_G00239 [chloroplast] + 0.0043989 prot_G00309 [chloroplast] + 0.00851752 prot_G00338 [chloroplast] + 0.00354605 prot_G00453 [chloroplast] + 0.00411388 prot_G00557 [chloroplast] + 0.00334461 prot_G00950 [chloroplast] + 0.00747528 prot_G00967 [chloroplast] + 0.0106338 prot_G01351 [chloroplast] + 0.0118793 prot_G01639 [chloroplast] + 0.0170967 prot_G01663 [chloroplast] + 0.0033811 prot_G01681 [chloroplast] + 0.0254697 prot_G01688 [chloroplast] + 0.0144323 prot_P56761 [chloroplast] + 0.00342562 prot_P56779 [chloroplast] + 0.00150243 prot_P56781 [chloroplast] + 0.0025454 prot_P56782 [chloroplast] + 0.00239724 prot_P56790 [chloroplast] + 0.00163125 prot_P60129 [chloroplast] + 0.00139477 prot_P61839 [chloroplast] + 0.00161446 prot_P62095 [chloroplast] + 0.00152104 prot_P62100 [chloroplast] + 0.00138054 prot_P62109 [chloroplast] + 0.00172321 prot_P62113 [chloroplast] → O2, oxygen [chloroplast] + 4 H+, proton [thylakoidLumen] + 2 Plastoquinol-9 [chloroplast] | several | 1.10.3.9 | ATZin9_CG10200 and ATZin9_CG10860 and ATZin9_CG10940 and ATZin9_CG11200 and AtCg00070 and AtCg00080 and AtCg00220 and AtCg00270 and AtCg00300 and AtCg00550 and AtCg00560 and AtCg00570 and AtCg00580 and AtCg00690 and AtCg00700 and ATZin9_1G15510 and ATZin9_1G42340 and ATZin9_1G59980 and ATZin9_1G70640 and ATZin9_2G15290 and ATZin9_2G30920 and ATZin9_3G30300 and ATZin9_4G14790 and ATZin9_5G64690 | -
photosystem II | 2 H2O, water [chloroplast] + 4 H+, proton [chloroplast] + 4 Photon [chloroplast] + 2 Plastoquinone-9 [chloroplast] + 0.00585607 prot_G00178 [chloroplast] + 0.00847227 prot_G00239 [chloroplast] + 0.0043989 prot_G00309 [chloroplast] + 0.00851752 prot_G00338 [chloroplast] + 0.00354605 prot_G00453 [chloroplast] + 0.00411388 prot_G00557 [chloroplast] + 0.00334461 prot_G00950 [chloroplast] + 0.00747528 prot_G00967 [chloroplast] + 0.0106338 prot_G01351 [chloroplast] + 0.0230915 prot_G01582 [chloroplast] + 0.0033811 prot_G01624 [chloroplast] + 0.0118793 prot_G01629 [chloroplast] + 0.0170967 prot_G01684 [chloroplast] + 0.0144323 prot_P56761 [chloroplast] + 0.00342562 prot_P56779 [chloroplast] + 0.00150243 prot_P56781 [chloroplast] + 0.0025454 prot_P56782 [chloroplast] + 0.00239724 prot_P56790 [chloroplast] + 0.00163125 prot_P60129 [chloroplast] + 0.00139477 prot_P61839 [chloroplast] + 0.00161446 prot_P62095 [chloroplast] + 0.00152104 prot_P62100 [chloroplast] + 0.00138054 prot_P62109 [chloroplast] + 0.00172321 prot_P62113 [chloroplast] → O2, oxygen [chloroplast] + 4 H+, proton [thylakoidLumen] + 2 Plastoquinol-9 [chloroplast] | several | 1.10.3.9 | ATZin9_CG10440 and ATZin9_CG10790 and ATZin9_CG10800 and ATZin9_CG11140 and AtCg00070 and AtCg00080 and AtCg00220 and AtCg00270 and AtCg00300 and AtCg00550 and AtCg00560 and AtCg00570 and AtCg00580 and AtCg00690 and AtCg00700 and ATZin9_1G15510 and ATZin9_1G42340 and ATZin9_1G59980 and ATZin9_1G70640 and ATZin9_2G15290 and ATZin9_2G30920 and ATZin9_3G30300 and ATZin9_4G14790 and ATZin9_5G64690 | -
photosystem II | 2 H2O, water [chloroplast] + 4 H+, proton [chloroplast] + 4 Photon [chloroplast] + 2 Plastoquinone-9 [chloroplast] + 0.00585607 prot_G00178 [chloroplast] + 0.00847227 prot_G00239 [chloroplast] + 0.0043989 prot_G00309 [chloroplast] + 0.00851752 prot_G00338 [chloroplast] + 0.00354605 prot_G00453 [chloroplast] + 0.00411388 prot_G00557 [chloroplast] + 0.00334461 prot_G00950 [chloroplast] + 0.00747528 prot_G00967 [chloroplast] + 0.0106338 prot_G01351 [chloroplast] + 0.0033811 prot_G01628 [chloroplast] + 0.0118793 prot_G01629 [chloroplast] + 0.0170967 prot_G01652 [chloroplast] + 0.0254697 prot_G01688 [chloroplast] + 0.0144323 prot_P56761 [chloroplast] + 0.00342562 prot_P56779 [chloroplast] + 0.00150243 prot_P56781 [chloroplast] + 0.0025454 prot_P56782 [chloroplast] + 0.00239724 prot_P56790 [chloroplast] + 0.00163125 prot_P60129 [chloroplast] + 0.00139477 prot_P61839 [chloroplast] + 0.00161446 prot_P62095 [chloroplast] + 0.00152104 prot_P62100 [chloroplast] + 0.00138054 prot_P62109 [chloroplast] + 0.00172321 prot_P62113 [chloroplast] → O2, oxygen [chloroplast] + 4 H+, proton [thylakoidLumen] + 2 Plastoquinol-9 [chloroplast] | several | 1.10.3.9 | ATZin9_CG10200 and ATZin9_CG10870 and ATZin9_CG10930 and ATZin9_CG11140 and AtCg00070 and AtCg00080 and AtCg00220 and AtCg00270 and AtCg00300 and AtCg00550 and AtCg00560 and AtCg00570 and AtCg00580 and AtCg00690 and AtCg00700 and ATZin9_1G15510 and ATZin9_1G42340 and ATZin9_1G59980 and ATZin9_1G70640 and ATZin9_2G15290 and ATZin9_2G30920 and ATZin9_3G30300 and ATZin9_4G14790 and ATZin9_5G64690 | -
photosystem II | 2 H2O, water [chloroplast] + 4 H+, proton [chloroplast] + 4 Photon [chloroplast] + 2 Plastoquinone-9 [chloroplast] + 0.00585607 prot_G00178 [chloroplast] + 0.00847227 prot_G00239 [chloroplast] + 0.0043989 prot_G00309 [chloroplast] + 0.00851752 prot_G00338 [chloroplast] + 0.00354605 prot_G00453 [chloroplast] + 0.00411388 prot_G00557 [chloroplast] + 0.00334461 prot_G00950 [chloroplast] + 0.00747528 prot_G00967 [chloroplast] + 0.0106338 prot_G01351 [chloroplast] + 0.0118793 prot_G01629 [chloroplast] + 0.0170967 prot_G01663 [chloroplast] + 0.0033811 prot_G01681 [chloroplast] + 0.0254697 prot_G01688 [chloroplast] + 0.0144323 prot_P56761 [chloroplast] + 0.00342562 prot_P56779 [chloroplast] + 0.00150243 prot_P56781 [chloroplast] + 0.0025454 prot_P56782 [chloroplast] + 0.00239724 prot_P56790 [chloroplast] + 0.00163125 prot_P60129 [chloroplast] + 0.00139477 prot_P61839 [chloroplast] + 0.00161446 prot_P62095 [chloroplast] + 0.00152104 prot_P62100 [chloroplast] + 0.00138054 prot_P62109 [chloroplast] + 0.00172321 prot_P62113 [chloroplast] → O2, oxygen [chloroplast] + 4 H+, proton [thylakoidLumen] + 2 Plastoquinol-9 [chloroplast] | several | 1.10.3.9 | ATZin9_CG10200 and ATZin9_CG10860 and ATZin9_CG10940 and ATZin9_CG11140 and AtCg00070 and AtCg00080 and AtCg00220 and AtCg00270 and AtCg00300 and AtCg00550 and AtCg00560 and AtCg00570 and AtCg00580 and AtCg00690 and AtCg00700 and ATZin9_1G15510 and ATZin9_1G42340 and ATZin9_1G59980 and ATZin9_1G70640 and ATZin9_2G15290 and ATZin9_2G30920 and ATZin9_3G30300 and ATZin9_4G14790 and ATZin9_5G64690 | -
photosystem II | 2 H2O, water [chloroplast] + 4 H+, proton [chloroplast] + 4 Photon [chloroplast] + 2 Plastoquinone-9 [chloroplast] + 0.00585607 prot_G00178 [chloroplast] + 0.00847227 prot_G00239 [chloroplast] + 0.0043989 prot_G00309 [chloroplast] + 0.00851752 prot_G00338 [chloroplast] + 0.00354605 prot_G00453 [chloroplast] + 0.00411388 prot_G00557 [chloroplast] + 0.00334461 prot_G00950 [chloroplast] + 0.00747528 prot_G00967 [chloroplast] + 0.0106338 prot_G01351 [chloroplast] + 0.0033811 prot_G01628 [chloroplast] + 0.0118793 prot_G01639 [chloroplast] + 0.0170967 prot_G01663 [chloroplast] + 0.0254697 prot_G01688 [chloroplast] + 0.0144323 prot_P56761 [chloroplast] + 0.00342562 prot_P56779 [chloroplast] + 0.00150243 prot_P56781 [chloroplast] + 0.0025454 prot_P56782 [chloroplast] + 0.00239724 prot_P56790 [chloroplast] + 0.00163125 prot_P60129 [chloroplast] + 0.00139477 prot_P61839 [chloroplast] + 0.00161446 prot_P62095 [chloroplast] + 0.00152104 prot_P62100 [chloroplast] + 0.00138054 prot_P62109 [chloroplast] + 0.00172321 prot_P62113 [chloroplast] → O2, oxygen [chloroplast] + 4 H+, proton [thylakoidLumen] + 2 Plastoquinol-9 [chloroplast] | several | 1.10.3.9 | ATZin9_CG10200 and ATZin9_CG10860 and ATZin9_CG10870 and ATZin9_CG11200 and AtCg00070 and AtCg00080 and AtCg00220 and AtCg00270 and AtCg00300 and AtCg00550 and AtCg00560 and AtCg00570 and AtCg00580 and AtCg00690 and AtCg00700 and ATZin9_1G15510 and ATZin9_1G42340 and ATZin9_1G59980 and ATZin9_1G70640 and ATZin9_2G15290 and ATZin9_2G30920 and ATZin9_3G30300 and ATZin9_4G14790 and ATZin9_5G64690 | -
photosystem II | 2 H2O, water [chloroplast] + 4 H+, proton [chloroplast] + 4 Photon [chloroplast] + 2 Plastoquinone-9 [chloroplast] + 0.00585607 prot_G00178 [chloroplast] + 0.00847227 prot_G00239 [chloroplast] + 0.0043989 prot_G00309 [chloroplast] + 0.00851752 prot_G00338 [chloroplast] + 0.00354605 prot_G00453 [chloroplast] + 0.00411388 prot_G00557 [chloroplast] + 0.00334461 prot_G00950 [chloroplast] + 0.00747528 prot_G00967 [chloroplast] + 0.0106338 prot_G01351 [chloroplast] + 0.0033811 prot_G01624 [chloroplast] + 0.0118793 prot_G01639 [chloroplast] + 0.0170967 prot_G01652 [chloroplast] + 0.0254697 prot_G01688 [chloroplast] + 0.0144323 prot_P56761 [chloroplast] + 0.00342562 prot_P56779 [chloroplast] + 0.00150243 prot_P56781 [chloroplast] + 0.0025454 prot_P56782 [chloroplast] + 0.00239724 prot_P56790 [chloroplast] + 0.00163125 prot_P60129 [chloroplast] + 0.00139477 prot_P61839 [chloroplast] + 0.00161446 prot_P62095 [chloroplast] + 0.00152104 prot_P62100 [chloroplast] + 0.00138054 prot_P62109 [chloroplast] + 0.00172321 prot_P62113 [chloroplast] → O2, oxygen [chloroplast] + 4 H+, proton [thylakoidLumen] + 2 Plastoquinol-9 [chloroplast] | several | 1.10.3.9 | ATZin9_CG10200 and ATZin9_CG10800 and ATZin9_CG10930 and ATZin9_CG11200 and AtCg00070 and AtCg00080 and AtCg00220 and AtCg00270 and AtCg00300 and AtCg00550 and AtCg00560 and AtCg00570 and AtCg00580 and AtCg00690 and AtCg00700 and ATZin9_1G15510 and ATZin9_1G42340 and ATZin9_1G59980 and ATZin9_1G70640 and ATZin9_2G15290 and ATZin9_2G30920 and ATZin9_3G30300 and ATZin9_4G14790 and ATZin9_5G64690 | -
photosystem II | 2 H2O, water [chloroplast] + 4 H+, proton [chloroplast] + 4 Photon [chloroplast] + 2 Plastoquinone-9 [chloroplast] + 0.00585607 prot_G00178 [chloroplast] + 0.00847227 prot_G00239 [chloroplast] + 0.0043989 prot_G00309 [chloroplast] + 0.00851752 prot_G00338 [chloroplast] + 0.00354605 prot_G00453 [chloroplast] + 0.00411388 prot_G00557 [chloroplast] + 0.00334461 prot_G00950 [chloroplast] + 0.00747528 prot_G00967 [chloroplast] + 0.0106338 prot_G01351 [chloroplast] + 0.0118793 prot_G01639 [chloroplast] + 0.0033811 prot_G01681 [chloroplast] + 0.0170967 prot_G01684 [chloroplast] + 0.0254697 prot_G01688 [chloroplast] + 0.0144323 prot_P56761 [chloroplast] + 0.00342562 prot_P56779 [chloroplast] + 0.00150243 prot_P56781 [chloroplast] + 0.0025454 prot_P56782 [chloroplast] + 0.00239724 prot_P56790 [chloroplast] + 0.00163125 prot_P60129 [chloroplast] + 0.00139477 prot_P61839 [chloroplast] + 0.00161446 prot_P62095 [chloroplast] + 0.00152104 prot_P62100 [chloroplast] + 0.00138054 prot_P62109 [chloroplast] + 0.00172321 prot_P62113 [chloroplast] → O2, oxygen [chloroplast] + 4 H+, proton [thylakoidLumen] + 2 Plastoquinol-9 [chloroplast] | several | 1.10.3.9 | ATZin9_CG10200 and ATZin9_CG10790 and ATZin9_CG10940 and ATZin9_CG11200 and AtCg00070 and AtCg00080 and AtCg00220 and AtCg00270 and AtCg00300 and AtCg00550 and AtCg00560 and AtCg00570 and AtCg00580 and AtCg00690 and AtCg00700 and ATZin9_1G15510 and ATZin9_1G42340 and ATZin9_1G59980 and ATZin9_1G70640 and ATZin9_2G15290 and ATZin9_2G30920 and ATZin9_3G30300 and ATZin9_4G14790 and ATZin9_5G64690 | -
photosystem II | 2 H2O, water [chloroplast] + 4 H+, proton [chloroplast] + 4 Photon [chloroplast] + 2 Plastoquinone-9 [chloroplast] + 0.00585607 prot_G00178 [chloroplast] + 0.00847227 prot_G00239 [chloroplast] + 0.0043989 prot_G00309 [chloroplast] + 0.00851752 prot_G00338 [chloroplast] + 0.00354605 prot_G00453 [chloroplast] + 0.00411388 prot_G00557 [chloroplast] + 0.00334461 prot_G00950 [chloroplast] + 0.00747528 prot_G00967 [chloroplast] + 0.0106338 prot_G01351 [chloroplast] + 0.0230915 prot_G01582 [chloroplast] + 0.0118793 prot_G01639 [chloroplast] + 0.0170967 prot_G01652 [chloroplast] + 0.0033811 prot_G01680 [chloroplast] + 0.0144323 prot_P56761 [chloroplast] + 0.00342562 prot_P56779 [chloroplast] + 0.00150243 prot_P56781 [chloroplast] + 0.0025454 prot_P56782 [chloroplast] + 0.00239724 prot_P56790 [chloroplast] + 0.00163125 prot_P60129 [chloroplast] + 0.00139477 prot_P61839 [chloroplast] + 0.00161446 prot_P62095 [chloroplast] + 0.00152104 prot_P62100 [chloroplast] + 0.00138054 prot_P62109 [chloroplast] + 0.00172321 prot_P62113 [chloroplast] → O2, oxygen [chloroplast] + 4 H+, proton [thylakoidLumen] + 2 Plastoquinol-9 [chloroplast] | several | 1.10.3.9 | ATZin9_CG10440 and ATZin9_CG10550 and ATZin9_CG10930 and ATZin9_CG11200 and AtCg00070 and AtCg00080 and AtCg00220 and AtCg00270 and AtCg00300 and AtCg00550 and AtCg00560 and AtCg00570 and AtCg00580 and AtCg00690 and AtCg00700 and ATZin9_1G15510 and ATZin9_1G42340 and ATZin9_1G59980 and ATZin9_1G70640 and ATZin9_2G15290 and ATZin9_2G30920 and ATZin9_3G30300 and ATZin9_4G14790 and ATZin9_5G64690 | -
photosystem II | 2 H2O, water [chloroplast] + 4 H+, proton [chloroplast] + 4 Photon [chloroplast] + 2 Plastoquinone-9 [chloroplast] + 0.00585607 prot_G00178 [chloroplast] + 0.00847227 prot_G00239 [chloroplast] + 0.0043989 prot_G00309 [chloroplast] + 0.00851752 prot_G00338 [chloroplast] + 0.00354605 prot_G00453 [chloroplast] + 0.00411388 prot_G00557 [chloroplast] + 0.00334461 prot_G00950 [chloroplast] + 0.00747528 prot_G00967 [chloroplast] + 0.0106338 prot_G01351 [chloroplast] + 0.0170967 prot_G01575 [chloroplast] + 0.0230915 prot_G01582 [chloroplast] + 0.0118793 prot_G01639 [chloroplast] + 0.0033811 prot_G01681 [chloroplast] + 0.0144323 prot_P56761 [chloroplast] + 0.00342562 prot_P56779 [chloroplast] + 0.00150243 prot_P56781 [chloroplast] + 0.0025454 prot_P56782 [chloroplast] + 0.00239724 prot_P56790 [chloroplast] + 0.00163125 prot_P60129 [chloroplast] + 0.00139477 prot_P61839 [chloroplast] + 0.00161446 prot_P62095 [chloroplast] + 0.00152104 prot_P62100 [chloroplast] + 0.00138054 prot_P62109 [chloroplast] + 0.00172321 prot_P62113 [chloroplast] → O2, oxygen [chloroplast] + 4 H+, proton [thylakoidLumen] + 2 Plastoquinol-9 [chloroplast] | several | 1.10.3.9 | ATZin9_CG10440 and ATZin9_CG10540 and ATZin9_CG10940 and ATZin9_CG11200 and AtCg00070 and AtCg00080 and AtCg00220 and AtCg00270 and AtCg00300 and AtCg00550 and AtCg00560 and AtCg00570 and AtCg00580 and AtCg00690 and AtCg00700 and ATZin9_1G15510 and ATZin9_1G42340 and ATZin9_1G59980 and ATZin9_1G70640 and ATZin9_2G15290 and ATZin9_2G30920 and ATZin9_3G30300 and ATZin9_4G14790 and ATZin9_5G64690 | -
photosystem II | 2 H2O, water [chloroplast] + 4 H+, proton [chloroplast] + 4 Photon [chloroplast] + 2 Plastoquinone-9 [chloroplast] + 0.00585607 prot_G00178 [chloroplast] + 0.00847227 prot_G00239 [chloroplast] + 0.0043989 prot_G00309 [chloroplast] + 0.00851752 prot_G00338 [chloroplast] + 0.00354605 prot_G00453 [chloroplast] + 0.00411388 prot_G00557 [chloroplast] + 0.00334461 prot_G00950 [chloroplast] + 0.00747528 prot_G00967 [chloroplast] + 0.0106338 prot_G01351 [chloroplast] + 0.0033811 prot_G01628 [chloroplast] + 0.0118793 prot_G01629 [chloroplast] + 0.0170967 prot_G01663 [chloroplast] + 0.0254697 prot_G01688 [chloroplast] + 0.0144323 prot_P56761 [chloroplast] + 0.00342562 prot_P56779 [chloroplast] + 0.00150243 prot_P56781 [chloroplast] + 0.0025454 prot_P56782 [chloroplast] + 0.00239724 prot_P56790 [chloroplast] + 0.00163125 prot_P60129 [chloroplast] + 0.00139477 prot_P61839 [chloroplast] + 0.00161446 prot_P62095 [chloroplast] + 0.00152104 prot_P62100 [chloroplast] + 0.00138054 prot_P62109 [chloroplast] + 0.00172321 prot_P62113 [chloroplast] → O2, oxygen [chloroplast] + 4 H+, proton [thylakoidLumen] + 2 Plastoquinol-9 [chloroplast] | several | 1.10.3.9 | ATZin9_CG10200 and ATZin9_CG10860 and ATZin9_CG10870 and ATZin9_CG11140 and AtCg00070 and AtCg00080 and AtCg00220 and AtCg00270 and AtCg00300 and AtCg00550 and AtCg00560 and AtCg00570 and AtCg00580 and AtCg00690 and AtCg00700 and ATZin9_1G15510 and ATZin9_1G42340 and ATZin9_1G59980 and ATZin9_1G70640 and ATZin9_2G15290 and ATZin9_2G30920 and ATZin9_3G30300 and ATZin9_4G14790 and ATZin9_5G64690 | -